One subsystem of Gut microbiome atlas model msp_1782, a genome-scale metabolic model of Prevotella melaninogenica (metagenomic species pangenome msp_1782): 8 reactions.
The model file names no subsystems; reactions are grouped by the subsystem or pathway that their identifiers have in BiGG, VMH, KEGG or MetaCyc, so a group may be only a fragment of its pathway.

- NADH + H+ + Glycerone-phosphate -> NAD + Glycerol-3-phosphate in the cytosol. sn-Glycerol-3-phosphate:NAD+ 2-oxidoreductase (EC 1.1.1.8, 1.1.1.94, 1.1.1.261), no gene assigned.
- Glycerol-3-phosphate + CDP-diacylglycerol -> CMP + Phosphatidylglycerophosphate in the cytosol. CDPdiacylglycerol:sn-glycerol-3-phosphate 3-phosphatidyltransferase (EC 2.7.8.5), no gene assigned.
- H2O + Glycerophosphocholine -> Glycerol-3-phosphate + Choline in the cytosol. sn-Glycero-3-phosphocholine glycerophosphohydrolase (EC 3.1.4.2, 3.1.4.46), no gene assigned.
- H2O + Glycerophosphoethanolamine -> Glycerol-3-phosphate + Aminoethanol in the cytosol. sn-Glycero-3-phosphoethanolamine glycerophosphohydrolase (EC 3.1.4.2, 3.1.4.46), no gene assigned.
- CTP + 1,2-diacyl-sn-glycerol 3-phosphate <-> PPi + CDP-diacylglycerol in the cytosol. CTP:phosphatidate cytidyltransferase (EC 2.7.7.41), no gene assigned.
- H+ + ps_BS -> CO2 + Phosphatidylethanolamine in the cytosol. Phsophatidyl-L-serine carboxy-lyase (EC 4.1.1.65), no gene assigned.
- NADPH + H+ + Acylglycerone phosphate -> NADP + 1-Acyl-sn-glycerol 3-phosphate in the cytosol. rxn06233 (EC 1.1.1.101), no gene assigned.
- 2 Phosphatidylglycerol <-> Glycerol + Cardiolipin in the cytosol. cardiolipin synthase (EC 2.7.8.-), no gene assigned.

Subsystem: Glycerophospholipid metabolism